iYL1228 strain model KP12777: tRNA charging
Organism: Klebsiella pneumoniae strain KP12777
19 reactions and 20 genes.

- L-Arginine + ATP C10H12N5O13P3 + TRNA(Arg) → AMP C10H12N5O7P + L-Arginyl-tRNA(Arg) + Diphosphate in the cytosol. Arginyl-tRNA synthetase (EC 6.1.1.19), encoded by argS [KPN_02388].
- L-Asparagine + ATP C10H12N5O13P3 + TRNA Asn C10H17O10PR2 → AMP C10H12N5O7P + L-Asparaginyl-tRNA(Asn) + Diphosphate in the cytosol. Asparaginyl-tRNA synthetase (EC 6.1.1.22), encoded by asnS [KPN_00961].
- L-Aspartate + ATP C10H12N5O13P3 + TRNA(Asp) → AMP C10H12N5O7P + L-Aspartyl-tRNA(Asp) + Diphosphate in the cytosol. Aspartyl-tRNA synthetase (EC 6.1.1.12, 6.1.1.23), encoded by aspS [KPN_02380].
- ATP C10H12N5O13P3 + L-Glutamine + TRNA(Gln) → AMP C10H12N5O7P + L-Glutaminyl-tRNA(Gln) + Diphosphate in the cytosol. Glutaminyl-tRNA synthetase (EC 6.1.1.18), encoded by glnS [KPN_00701].
- ATP C10H12N5O13P3 + Glycine + TRNA(Gly) → AMP C10H12N5O7P + Glycyl-tRNA(Gly) + Diphosphate in the cytosol. Glycyl-tRNA synthetase (EC 6.1.1.14), encoded by glyS [KPN_03922] and glyQ [KPN_03923].
- ATP C10H12N5O13P3 + L-Histidine + TRNA(His) → AMP C10H12N5O7P + L-Histidyl-tRNA(His) + Diphosphate in the cytosol. Histidyl-tRNA synthetase (EC 6.1.1.21), encoded by hisS [KPN_02844].
- ATP C10H12N5O13P3 + L-Isoleucine + TRNA(Ile) → AMP C10H12N5O7P + L-Isoleucyl-tRNA(Ile) + Diphosphate in the cytosol. Isoleucyl-tRNA synthetase (EC 6.1.1.5), encoded by ileS [KPN_00021].
- ATP C10H12N5O13P3 + L-Leucine + TRNA(Leu) → AMP C10H12N5O7P + L-Leucyl-tRNA(Leu) + Diphosphate in the cytosol. Leucyl-tRNA synthetase (EC 6.1.1.4), encoded by leuS [KPN_00674].
- ATP C10H12N5O13P3 + L-Lysine + TRNA(Lys) → AMP C10H12N5O7P + L-Lysine-tRNA (Lys) + Diphosphate in the cytosol. Lysyl-tRNA synthetase (EC 6.1.1.6), encoded by lysS [KPN_00502] or lysS [KPN_03318].
- ATP C10H12N5O13P3 + L-Methionine + TRNA(Met) → AMP C10H12N5O7P + L-Methionyl-tRNA (Met) + Diphosphate in the cytosol. Methionyl-tRNA synthetase (EC 6.1.1.10), encoded by metG [KPN_02560].
- 10-Formyltetrahydrofolate + L-Methionyl-tRNA (Met) → N-Formylmethionyl-tRNA + H+ + 5,6,7,8-Tetrahydrofolate in the cytosol. Methionyl-tRNA formyltransferase (EC 2.1.2.9), encoded by fmt [KPN_03688].
- ATP C10H12N5O13P3 + L-Phenylalanine + TRNA(Phe) → AMP C10H12N5O7P + L-Phenylalanyl-tRNA(Phe) + Diphosphate in the cytosol. Phenylalanyl-tRNA synthetase (EC 6.1.1.20), encoded by pheT [KPN_02175] and pheS [KPN_02176].
- ATP C10H12N5O13P3 + L-Proline + TRNA(Pro) → AMP C10H12N5O7P + Diphosphate + L-Prolyl-tRNA(Pro) in the cytosol. Prolyl-tRNA synthetase (EC 6.1.1.15), encoded by proS [KPN_00208].
- ATP C10H12N5O13P3 + L-Serine + TRNA(Ser) → AMP C10H12N5O7P + Diphosphate + L-Seryl-tRNA(Ser) in the cytosol. Seryl-tRNA synthetase (EC 6.1.1.11), encoded by serS [KPN_00925].
- ATP C10H12N5O13P3 + L-Serine + TRNA(SeCys) → AMP C10H12N5O7P + Diphosphate + L-Seryl-tRNA(Sec) in the cytosol. Seryl-tRNA synthetase (selenocystein) (EC 6.1.1.11), encoded by serS [KPN_00925].
- Selenophosphate + L-Seryl-tRNA(Sec) → H+ + Phosphate + L-Selenocysteinyl-tRNA(Sec) in the cytosol. Selenocysteine synthase (EC 2.9.1.1), encoded by selA [KPN_03939].
- ATP C10H12N5O13P3 + TRNA(Trp) + L-Tryptophan → AMP C10H12N5O7P + Diphosphate + L-Tryptophanyl-tRNA(Trp) in the cytosol. Tryptophanyl-tRNA synthetase (EC 6.1.1.2), encoded by trpS [KPN_03755].
- ATP C10H12N5O13P3 + TRNA(Tyr) + L-Tyrosine → AMP C10H12N5O7P + Diphosphate + L-Tyrosyl-tRNA(Tyr) in the cytosol. Tyrosyl-tRNA synthetase (EC 6.1.1.1), encoded by tyrS [KPN_01975].
- ATP C10H12N5O13P3 + TRNA(Val) + L-Valine → AMP C10H12N5O7P + Diphosphate + L-Valyl-tRNA(Val) in the cytosol. Valyl-tRNA synthetase (EC 6.1.1.9), encoded by valS [KPN_04663].

Genes: argS, asnS, aspS, fmt, glnS, glyS, glyQ, hisS, ileS, leuS, lysS, metG, pheT, pheS, proS, selA, serS, trpS, tyrS, valS